# De Novo Triacylglycerol Biosynthesis TG(20:0/18:0/18:1(9Z)) (PW135122)

Organism: Mus musculus
Category: Metabolic
Propagated by homology from PW019813

## Description
A triglyceride (TG, triacylglycerol, TAG, or triacylglyceride) is an ester derived from glycerol and three fatty acids. Triglycerides are the main constituents of body fat in humans and other animals, as well as vegetable fat. They are also present in the blood to enable the bidirectional transference of adipose fat and blood glucose from the liver, and are a major component of human skin oils. (Wikipedia) De novo biosynthesis of triglycerides is also known as the phosphatidic acid pathway, and it is mainly associated with the liver and adipose tissue. All membrane-localized enzymes are coloured dark green in the image. First, dihydroxyacetone phosphate (or glycerone phosphate) from glycolysis is used by the cytosolic enzyme glycerol-3-phosphate dehydrogenase [NAD(+)] to synthesize sn-glycerol 3-phosphate. Second, the mitochondrial outer membrane enzyme glycerol-3-phosphate acyltransferase esterifies an acyl-group to the sn-1 position of sn-glycerol 3-phosphate to form 1-acyl-sn-glycerol 3-phosphate (lysophosphatidic acid or LPA). The next three steps are localized to the endoplasmic reticulum membrane. The enzyme 1-acyl-sn-glycerol-3-phosphate acyltransferase converts LPA into phosphatidic acid (1,2-diacyl-sn-glycerol 3-phosphate) by esterifying an acyl-group to the sn-2 position of the glycerol backbone. Next, magnesium-dependent phosphatidate phosphatase catalyzes the conversion of phosphatidic acid into diacylglycerol. Last, the enzyme diacylglycerol O-acyltransferase synthesizes triacylglycerol from diacylglycerol and a fatty acyl-CoA.

## Reactions among these elements
1. Dihydroxyacetone phosphate + NADH => Glycerol 3-phosphate + NAD; catalysed by Glycerol-3-phosphate dehydrogenase [NAD(+)], cytoplasmic (Gpd1)
2. Eicosanoyl-CoA + Glycerol 3-phosphate => Coenzyme A + LysoPA(20:0/0:0); catalysed by Glycerol-3-phosphate acyltransferase (Gpam)
3. LysoPA(20:0/0:0) + Stearoyl-CoA => Coenzyme A + PA(20:0/18:0); catalysed by 1-Acyl-sn-glycerol-3-phosphate acyltransferase (Agpat2)
4. PA(20:0/18:0) + Water => DG(20:0/18:0/0:0) + Phosphate; catalysed by Phosphatidate phosphatase (Lpin1)
5. DG(20:0/18:0/0:0) + Oleoyl-CoA => TG(20:0/18:0/18:1(9Z)) + Coenzyme A; catalysed by Diacylglycerol O-acyltransferase

## Proteins
Glycerol-3-phosphate dehydrogenase [NAD(+)], cytoplasmic (Gpd1, P13707)

## Metabolites
Coenzyme A; DG(20:0/18:0/0:0); Dihydroxyacetone phosphate; Eicosanoyl-CoA; Glycerol 3-phosphate; Hydrogen Ion; LysoPA(20:0/0:0); NAD; NADH; Oleoyl-CoA; PA(20:0/18:0); Phosphate; Stearoyl-CoA; TG(20:0/18:0/18:1(9Z)); Water